Degradation of aromatic compounds - Acipenser ruthenus (sterlet)
KEGG pathway arut01220
Organism: Acipenser ruthenus (sterlet) (Eukaryotes > Animals > Fishes > other Actinopterygii)
Derived from the reference map by orthology, which does not show that the pathway is active here.
Class: Pathway map

Microorganisms are known to be capable of degrading diverse chemical substances including man-made chemicals in the environment that are mostly aromatic compounds. This diagram illustrates combination patterns of reaction modules for biodegradation of aromatic compounds, consisting of three main types of ring dihydroxylation modules, followed by meta- or ortho-cleavage modules, together with an optional preprocessing module for converting methyl group to carboxyl group on the aromatic ring.

Reactions:
  epsilon-Caprolactone => 6-Hydroxyhexanoic acid. epsilon-Caprolactone + H2O <=> 6-Hydroxyhexanoic acid (R03751, EC 3.1.1.17). Catalysed by gluconolactonase: 117406189, 117407525, 117972820.
  6-Hydroxyhexanoic acid => Adipate semialdehyde. 6-Hydroxyhexanoic acid + NADP+ <=> Adipate semialdehyde + NADPH + H+ (R05231, EC 1.1.1.2). Catalysed by alcohol dehydrogenase (NADP+): 117403625, 117403919, 117410631, 117416450.
  1-Hydroxymethylnaphthalene => 1-Naphthaldehyde. 1-Hydroxymethylnaphthalene + NAD+ <=> 1-Naphthaldehyde + NADH + H+ (R06917, EC 1.1.1.1). Catalysed by S-(hydroxymethyl)glutathione dehydrogenase / alcohol dehydrogenase: 117408703, 117420552, 117420553, 117420700, 117420756, 117421376, 117962758, 117972433.
  (2-Naphthyl)methanol => 2-Naphthaldehyde. (2-Naphthyl)methanol + NAD+ <=> 2-Naphthaldehyde + NADH + H+ (R06927, EC 1.1.1.1). Catalysed by S-(hydroxymethyl)glutathione dehydrogenase / alcohol dehydrogenase: 117408703, 117420552, 117420553, 117420700, 117420756, 117421376, 117962758, 117972433.
